Ascorbate and aldarate metabolism in Corynebacterium diphtheriae (strain ATCC 700971 / NCTC 13129 / Biotype gravis)
Subsystem of Path2Models BMID000000141181, a genome-scale metabolic model of Corynebacterium diphtheriae (strain ATCC 700971 / NCTC 13129 / Biotype gravis). It holds 4 reactions and 3 genes.
The model assigns no subsystems; reactions are grouped by the KEGG pathway of their KEGG reaction, so a group may be only a fragment of its pathway. Arrows are two-way because the pipeline did not curate directions.

1. 2,5-dioxopentanoate:NADP+ 5-oxidoreductase (MNXR5727_i), EC 1.2.1.-, 1.2.1.26, 1.2.1.3
   H2O + NADP(+) + 2,5-dioxopentanoate <=> 2 H(+) + 2-oxoglutarate + NADPH  (intracellular)
   Genes: DIP2115

2. R07671 (MNXR60472_i), EC 2.7.1.69
   ascorbate + Protein N(pi)-phospho-L-histidine <=> Protein histidine + L-ascorbate-6-phosphate  (intracellular)
   Genes: DIP2333

3. UDP-glucose:NAD+ 6-oxidoreductase (MNXR24865_i), EC 1.1.1.22
   H2O + UDP-D-glucose(2-) + 2 NAD(+) <=> 3 H(+) + 2 NADH(2-) + UDP-alpha-D-glucuronate(3-)  (intracellular)
   Genes: DIP2141

4. D-Glucuronolactone:NAD+ oxidoreductase (MNXR31570_i), EC 1.2.1.3
   3 H(+) + NADH(2-) + D-glucarate <=> D-glucurono-6,3-lactone + 2 H2O + NAD(+)  (intracellular)
   Genes: DIP2115

Genes: DIP2141, DIP2115, DIP2333